Folate biosynthesis in Helicobacter pylori oki128
Subsystem of 1382922.3 (emmamglass/PATHGENN), a genome-scale metabolic model of Helicobacter pylori oki128. It holds 16 reactions and 14 genes.
The model file names no subsystems; reactions are grouped by the subsystem or pathway that their identifiers have in BiGG, VMH, KEGG or MetaCyc, so a group may be only a fragment of its pathway.
Identifiers like hpyd:HPOKI128_03050 are KEGG genes, often of other species, which seem to stand in for this genome's matching genes.

reaction | equation | compartment | EC | gene rule | PMID
7-carboxy-7-carbaguanine:ammonia ligase (ADP-forming) | 2-amino-4-oxo-4,7-dihydro-3H-pyrrolo[2,3-d]pyrimidine-5-carboxylate + ATP + NH3 → 7-Cyano-7-deazaguanine + H2O + ADP + Phosphate + H+ | cytosol | 6.3.4.20 | hpyd:HPOKI128_03050 | -
Gtp 8,9-Hydrolase | H2O + GTP → Formamidopyrimidine nucleoside triphosphate + H+ | cytosol | 3.5.4.16 | wsu:WS2117 or hpyd:HPOKI128_04445 or hpyd:HPOKI128_04615 | -
Formamidopyrimidine Nucleoside Triphosphate Amidohydrolase | H2O + Formamidopyrimidine nucleoside triphosphate ⇌ Formate + 2,5-Diaminopyrimidine nucleoside triphosphate + H+ | cytosol | 3.5.4.16 | wsu:WS2117 or hpyd:HPOKI128_04445 or hpyd:HPOKI128_04615 | -
2,5-Diaminopyrimidine Nucleoside Triphosphate Mutase | 2,5-Diaminopyrimidine nucleoside triphosphate ⇌ 2,5-Diamino-6-(5'-triphosphoryl-3',4'-trihydroxy-2'-oxopentyl)- amino-4-oxopyrimidine | cytosol | 3.5.4.16 | wsu:WS2117 or hpyd:HPOKI128_04445 or hpyd:HPOKI128_04615 | -
2-Amino-4-Hydroxy-6-(Erythro-1,2,3-Trihydroxypropyl) Dihydropteridine Triphosphate Hydrolase | 2,5-Diamino-6-(5'-triphosphoryl-3',4'-trihydroxy-2'-oxopentyl)- amino-4-oxopyrimidine → 7,8-Dihydroneopterin 3'-triphosphate + H2O | cytosol | 3.5.4.16 | wsu:WS2117 or hpyd:HPOKI128_04445 or hpyd:HPOKI128_04615 | -
2-Amino-4-Hydroxy-6-(Erythro-1,2,3-Trihydroxypropyl) Dihydropteridine Triphosphate Lyase | 7,8-Dihydroneopterin 3'-triphosphate ⇌ Triphosphate + 6-Pyruvoyltetrahydropterin | cytosol | 4.2.3.12 | hpye:HPOKI154_00385 or hpyd:HPOKI128_04465 | -
7,8-Dihydroneopterin 3'-Triphosphate Acetaldehyde-Lyase (6-Carboxy-5,6,7,8-Tetrahydropterin And Triphosphate-Forming) | H2O + 7,8-Dihydroneopterin 3'-triphosphate ⇌ 2-amino-4-oxo-3,4,5,6,7,8-hexahydropteridine-6-carboxylate + H+ + Acetaldehyde + Triphosphate | cytosol | 4.1.2.50 | hpye:HPOKI154_00385 or hpyd:HPOKI128_04465 | -
Dihydroneopterin triphosphate pyrophosphatase | H2O + 7,8-Dihydroneopterin 3'-triphosphate → Dihydroneopterin phosphate + PPi + H+ | cytosol | 3.6.1.-, 3.6.1.67 | rev:HUE57_15185 | -
Molybdenum Cofactor Biosynthesis Protein 1 | H2O + GTP → 8-amino-2,12,12-trihydroxy-4,4a,5a,6,9,10,11,11a,12,12a-decahydro-[1,3,2]dioxaphosphinino[4',5':5,6]pyrano[3,2-g]pteridine 2-oxide + PPi + H+ | cytosol | 4.1.99.18 | hpyd:HPOKI128_03665 or pfu:PF0090 | -
Aminodeoxychorismate Synthase | L-Glutamine + Chorismate ⇌ ADC + L-Glutamate | cytosol | 2.6.1.85 | hpyd:HPOKI128_01590 | -
7,8-dihydrofolate synthetase | Dihydropteroate + ATP + L-Glutamate → Dihydrofolate + ADP + Phosphate + H+ | cytosol | 6.3.2.12, 6.3.2.17 | hpyd:HPOKI128_00220 | -
Aminodeoxychorismate Lyase | ADC → Pyruvate + H+ + ABEE | cytosol | 4.1.3.38 | hpyd:HPOKI128_01590 | -
(2-amino-4-hydroxy-7,8-dihydropteridin-6-yl)methyl-diphosphate:4-aminobenzoate 2-amino-4-hydroxydihydropteridine-6-methenyltransferase | ABEE + 2-Amino-4-hydroxy-6-hydroxymethyl-7-8-dihydropteridinediphosphate → PPi + Dihydropteroate | cytosol | 2.5.1.15 | hpyd:HPOKI128_05920 | -
2-Amino-4-hydroxy-6-hydroxymethyl-7,8-dihydropteridine:4- | 6-hydroxymethyl dihydropterin + ABEE ⇌ H2O + Dihydropteroate | cytosol | 2.5.1.15 | hpyd:HPOKI128_05920 | -
Dihydroneopterin Aldolase | Dihydroneopterin ⇌ Glycolaldehyde + 6-hydroxymethyl dihydropterin | cytosol | 4.1.2.25 | hpyd:HPOKI128_06435 | -
2-amino-4-hydroxy-6-hydroxymethyldihydropteridine diphosphokinase | ATP + 6-hydroxymethyl dihydropterin ⇌ AMP + 2 H+ + 2-Amino-4-hydroxy-6-hydroxymethyl-7-8-dihydropteridinediphosphate | cytosol | 2.7.6.3 | hpyd:HPOKI128_02155 | -